gallate biosynthesis in Arabidopsis thaliana
Subsystem of ARA (lmarmiesse/TIMViz), a genome-scale metabolic model of Arabidopsis thaliana. It holds 3 reactions and 1 gene.

reaction | equation | compartment | EC | gene rule | PMID
_3_DEHYDROQUINATE_DEHYDRATASE_RXN: 3-DEHYDROQUINATE-DEHYDRATASE-RXN | 3-dehydroquinate => 3-dehydroshikimate + H2O | cytosol | 4.2.1.10 | MEE32 [AT3G06350] or MEE32 [AT3G06350] | -
RXN_12131: 3-dehydroshikimate dehydrogenase | 3-dehydroshikimate + NADP+ => H+ + 3,5-didehydroshikimate + NADPH | cytosol | - | MEE32 [AT3G06350] | -
RXN_12132: RXN-12132 | 3,5-didehydroshikimate => gallate | cytosol | - | - | -